One subsystem of AGORA2 Salmonella enterica subsp enterica serovar Tennessee str CDC07 0191, a genome-scale metabolic model of Salmonella enterica subsp enterica serovar Tennessee str CDC07 0191, version 2.01: 28 reactions and 29 genes.

1. 5-dehydro-D-gluconate reductase, EC 1.1.1.69
   5-Dehydro-D-gluconate + H+ + NADPH <-> D-gluconate + NADP+  (cytosol)
   Genes: Z027_RS0120650

2. gluconokinase, EC 2.7.1.12
   ATP + D-gluconate -> 6-Phospho-D-gluconate + ADP + H+  (cytosol)
   Genes: Z027_RS0102045 or Z027_RS0120640

3. 6-phosphogluconate dehydratase, EC 4.2.1.12
   6-Phospho-D-gluconate -> 2-Dehydro-3-deoxy-D-gluconate 6-phosphate + H2O  (cytosol)
   Genes: 573395.3.2700_2.peg

4. 2-dehydro-3-deoxy-phosphogluconate aldolase, EC 4.1.2.14
   2-Dehydro-3-deoxy-D-gluconate 6-phosphate -> Glyceraldehyde 3-phosphate + Pyruvate  (cytosol)

5. Transaldolase, EC 2.2.1.2
   Glyceraldehyde 3-phosphate + Sedoheptulose 7-phosphate <-> D-Erythrose 4-phosphate + D-Fructose 6-phosphate  (cytosol)
   Genes: 573395.3.1337_41.peg or 573395.3.3566_41.peg

6. Sedoheptulose 1,7-bisphosphate D-glyceraldehyde-3-phosphate-lyase, EC 4.1.2.13
   Sedoheptulose 1,7-bisphosphate <-> Dihydroxyacetone phosphate + D-Erythrose 4-phosphate  (cytosol)
   Genes: Z027_RS0104440 or Z027_RS0108945

7. Transketolase, EC 2.2.1.1
   D-Erythrose 4-phosphate + D-xylulose 5-phosphate(2-) <-> D-Fructose 6-phosphate + Glyceraldehyde 3-phosphate  (cytosol)
   Genes: 573395.3.3025_44.peg or 573395.3.3026_43.peg or 573395.3.3567_42.peg or 573395.3.395_42.peg or 573395.3.4095_44.peg or 573395.3.4096_43.peg

8. Transketolase, EC 2.2.1.1
   alpha-D-Ribose 5-phosphate + D-xylulose 5-phosphate(2-) <-> Glyceraldehyde 3-phosphate + Sedoheptulose 7-phosphate  (cytosol)
   Genes: 573395.3.3025_44.peg or 573395.3.3026_43.peg or 573395.3.3567_42.peg or 573395.3.395_42.peg or 573395.3.4095_44.peg or 573395.3.4096_43.peg

9. ATPSedoheptulose 7-phosphate 1-phosphotransferase, EC 2.7.1.11
   ATP + Sedoheptulose 7-phosphate -> ADP + H+ + Sedoheptulose 1,7-bisphosphate  (cytosol)
   Genes: Z027_RS0122820

10. Phosphogluconate Dehydrogenase, EC 1.1.1.351, 1.1.1.44
   6-Phospho-D-gluconate + NADP+ -> CO2 + NADPH + D-ribulose 5-phosphate(2-)  (cytosol)
   Genes: 573395.3.4149_18.peg

11. Ribulose 5-Phosphate 3-Epimerase, EC 5.1.3.1
   D-ribulose 5-phosphate(2-) <-> D-xylulose 5-phosphate(2-)  (cytosol)
   Genes: Z027_RS0122730 or Z027_RS0102330

12. Ribose-5-Phosphate Isomerase, EC 5.3.1.6
   alpha-D-Ribose 5-phosphate <-> D-ribulose 5-phosphate(2-)  (cytosol)
   Genes: Z027_RS0104465

13. Deoxyribokinase, EC 2.7.1.15
   ATP + 2-deoxy-D-ribose -> 2-deoxy-D-ribose 5-phosphate(2-) + ADP + H+  (cytosol)
   Genes: Z027_RS0100025 or Z027_RS0100535

14. Deoxyribose-Phosphate Aldolase, EC 4.1.2.4
   2-deoxy-D-ribose 5-phosphate(2-) -> Acetaldehyde + Glyceraldehyde 3-phosphate  (cytosol)

15. 2-Deoxy-D-Ribose 1-Phosphate 1, 5-Phosphomutase Ec:5.4.2.7
   2-Deoxy-D-ribose 1-phosphate <-> 2-deoxy-D-ribose 5-phosphate(2-)  (cytosol)
   Genes: Z027_RS0120160

16. glucose 6-phosphate dehydrogenase
   D-Glucose 6-phosphate + NADP+ -> 6-phospho-D-glucono-1,5-lactone + H+ + NADPH  (cytosol)
   Genes: Z027_RS0110725

17. 6-Phosphogluconolactonase, EC 3.1.1.31
   6-phospho-D-glucono-1,5-lactone + H2O -> 6-Phospho-D-gluconate + H+  (cytosol)
   Genes: 573395.3.4057_32.peg

18. Glucose dehydrogenase (ubiquinone-8 as acceptor), periplasmatic
   D-glucose [periplasm] + H2O [periplasm] + Ubiquinone-8 [cytosol] -> D-gluconate [periplasm] + H+ [periplasm] + Ubiquinol-8 [cytosol]

19. beta-D-Glucose:quinone 1-oxoreductase (menaquinone)
   beta D-glucose + Menaquinone 8 <-> Gluconolactone + Menaquinol 8  (cytosol)
   Genes: 573395.3.1837_17.peg

20. beta-D-Glucose:quinone 1-oxoreductase (ubiquinone), irreversible
   beta D-glucose + Ubiquinone-8 -> Gluconolactone + Ubiquinol-8  (cytosol)
   Genes: 573395.3.1837_17.peg

21. L-idonate 5-dehydrogenase, EC 1.1.1.264
   5-Dehydro-D-gluconate + H+ + NADH <-> L-Idonate + NAD+  (cytosol)
   Genes: Z027_RS0120645

22. L-indonate 5-dehydrogenase (NADP), EC 1.1.1.264
   5-Dehydro-D-gluconate + H+ + NADPH -> L-Idonate + NADP+  (cytosol)
   Genes: Z027_RS0120645

23. Phosphopentomutase, EC 5.4.2.-, 5.4.2.2, 5.4.2.7
   alpha-D-Ribose 1-phosphate <-> alpha-D-Ribose 5-phosphate  (cytosol)
   Genes: Z027_RS0120160

24. Phosphoribosylpyrophosphate Synthetase, EC 2.7.6.1
   ATP + alpha-D-Ribose 5-phosphate <-> AMP + H+ + 5-Phospho-alpha-D-ribose 1-diphosphate  (cytosol)
   Genes: Z027_RS0111235

25. Ribokinase, EC 2.7.1.15
   ATP + D-ribose -> ADP + H+ + alpha-D-Ribose 5-phosphate  (cytosol)
   Genes: Z027_RS0100535 or Z027_RS0100025

26. D-Ribulokinase, EC 2.7.1.47
   ATP + D-ribulose -> ADP + H+ + D-ribulose 5-phosphate(2-)  (cytosol)
   Genes: Z027_RS0119490

27. L-ribulokinase (L-ribulose), EC 2.7.1.16
   ATP + L-Ribulose -> ADP + H+ + L-Ribulose 5-phosphate  (cytosol)
   Genes: Z027_RS0119490

28. Xylulokinase, EC 2.7.1.17
   ATP + D-xylulose -> ADP + H+ + D-xylulose 5-phosphate(2-)  (cytosol)
   Genes: Z027_RS0101270

Subsystem: Pentose phosphate pathway